NP_bin_27_pep (JianfengLiu1/Biohydrogen_GEMs_iMeta): genome-scale metabolic model of an organism or community that the file does not name
File NP_bin_27_pep.xml in the GitHub repository JianfengLiu1/Biohydrogen_GEMs_iMeta.

The model has 820 reactions, 625 metabolites and 254 genes. Metabolites by compartment: cytosol 442, extracellular space 133, periplasm 50.
The model file names no subsystems; reactions are grouped by the subsystem or pathway that their identifiers have in BiGG, VMH, KEGG or MetaCyc, so a group may be only a fragment of its pathway.

Subsystems (reactions, genes):
- Exchange and demand reactions: 135, 0
- Cofactor and Prosthetic Group Biosynthesis: 62, 30
- Transport: 57, 48
- Nucleotide Salvage Pathway: 47, 12
- Transport, Inner Membrane: 32, 15
- Cell Envelope Biosynthesis: 30, 5
- Transport, extracellular: 28, 5
- Alternate Carbon Metabolism: 26, 12
- Transport, Outer Membrane Porin: 26, 1
- Purine and Pyrimidine Biosynthesis: 23, 14
- Tyrosine, Tryptophan, and Phenylalanine Metabolism: 19, 13
- Reactions with no subsystem: 18, 6
- Membrane Lipid Metabolism: 16, 1
- Valine, leucine, and isoleucine metabolism: 16, 10
- Threonine and Lysine Metabolism: 13, 8
- Arginine and proline metabolism: 12, 8
- Histidine metabolism: 11, 11
- Glycolysis / Gluconeogenesis: 11, 14
- Methionine Metabolism: 10, 4
- ATP-driven transport: 10, 4
- Transport, Outer Membrane: 10, 0
- Nucleotide Metabolism: 9, 0
- Oxidative Phosphorylation: 9, 6
- Amino Acid Metabolism: 7, 3
- Glutamate metabolism: 7, 7
- Inorganic Ion Transport and Metabolism: 7, 3
- Pyruvate metabolism: 6, 6
- Vitamins and Cofactor Biosynthesis: 6, 2
- Citric Acid Cycle: 6, 7
- Fructose and mannose metabolism: 5, 2
- Amino acids and related molecules: 5, 2
- Nitrogen metabolism: 5, 3
- Alanine and Aspartate Metabolism: 5, 7
- Aromatic Compound degradation: 5, 0
- Fatty Acid Metabolism: 5, 0
- Cofactor and Prosthetic Group Metabolism: 5, 3
- Glycine and Serine Metabolism: 5, 2
- Transport of unknown mechanism: 4, 0
- Galactose metabolism: 4, 1
- Sterol Biosynthesis: 4, 2
- Pentose phosphate pathway: 4, 2
- Central Metabolism: 3, 2
- Murein Recycling: 3, 2
- Carbohydrate Metabolism: 3, 2
- Cysteine Metabolism: 3, 4
- Purine metabolism: 3, 1
- Fatty acid activation: 3, 2
- Anaplerotic Reactions: 3, 2
- PHAs Metabolism: 3, 0
- Glycerophospholipid metabolism: 2, 0
- Fatty Acid Degradation: 2, 2
- Nucleotides: 2, 1
- Thiamine metabolism: 2, 1
- Butanoate metabolism: 2, 1
- Sulfur metabolism: 2, 0
- Phenylalanine, tyrosine and tryptophan biosynthesis: 2, 2
- Starch and sucrose metabolism: 2, 1
- ROS Detoxification: 2, 2
- Pyrimidine metabolism: 2, 1
- Amino acid metabolism: Valine, Leucine and Isoleucine biosynthesis: 2, 1
- Oxidoreduction of electron transfer metabolites: 2, 2
- NAD Metabolism: 2, 2
- Biomass and maintenance functions: 2, 1
- Energy Production and Conversion: 2, 1
- Urea cycle and metabolism of amino groups: 1, 0
- Transport, ABC system: 1, 1
- Lipids: 1, 0
- Propanoate metabolism: 1, 1
- Alternate Carbon, Butanediol Metabolism: 1, 1
- Nucleotides and nucleic acids: 1, 0
- Vitamins & Cofactor Biosynthesis: 1, 1
- Ubiquinone Biosynthesis: 1, 0
- Cofactor and Prosthetic Group Biosynthesis, Pantothenate and CoA Biosynthesis: 1, 0
- Nicotinate and nicotinamide metabolism: 1, 1
- Secondary transporters: 1, 0
- One carbon pool by folate: 1, 0
- Methane metabolism: 1, 2
- Iron uptake and metabolism: 1, 0
- Folate Metabolism: 1, 1
- Hydrogen production: 1, 1
- Nitrite metabolism: 1, 1
- Membrane bioenergetics: 1, 0
- Cholesterol metabolism: 1, 1
- Energy Metabolism: 1, 1
- Citrate cycle (TCA cycle): 1, 0
- Other: 1, 0
- TCA cycle: 1, 1
- Alternate Carbon and Nitrogen source, Amines and Polyamines Metabolism: 1, 0
- PEP-dependent transporter: 1, 0
- Tryptophan metabolism: 1, 2
- Aminosugar metabolism: 1, 2
- UREA CYCLE: 1, 0
- Channel-type facilitator: 1, 1
- Aminosugars metabolism: 1, 0
- Cysteine and methionine metabolism: 1, 0
- Folate biosynthesis: 1, 0
- Glycolysis: 1, 0
- Wood Ljungadhl Pathway: 1, 0
- Riboflavin metabolism: 1, 0
- Coenzymes and prosthetic groups: 1, 0
- Calvin cycle/Pentose phosphate pathway: 1, 0
- Amino sugar metabolism: 1, 0
- Pyrimidine metabolism (De novo): 1, 0
- Cofactor and Prosthetic Group Biosynthesis, Thiamine Metabolism: 1, 0
- Intracellular demand: 1, 0

Biomass reaction Biomass reaction: 0.000223 10-Formyltetrahydrofolate + 0.513689 L-Alanine + 0.000223 S-Adenosyl-L-methionine + 0.295792 L-Arginine + 0.241055 L-Asparagine + 0.241055 L-Aspartate + 54.1248 ATP + 0.005205 Calcium + 0.005205 Chloride + 0.000576 Coenzyme A + 0.0001 Co2+ + 0.133508 CTP + 0.000709 Copper + 0.09158 L-Cysteine + 0.026166 DATP + 0.027017 DCTP + 0.027017 DGTP + 0.026166 DTTP + 0.000223 Flavin adenine dinucleotide oxidized + 0.006715 Fe2+ + 0.007808 Iron (Fe3+) + 0.26316 L-Glutamine + 0.26316 L-Glutamate + 0.612638 Glycine + 0.215096 GTP + 48.6015 H2O + 0.094738 L-Histidine + 0.290529 L-Isoleucine + 0.195193 Potassium + 0.450531 L-Leucine + 0.343161 L-Lysine + 0.153686 L-Methionine + 0.008675 Magnesium + 0.000223 5,10-Methylenetetrahydrofolate + 0.000691 Manganese + 0.0001 Menaquinol 8 + 0.001831 Nicotinamide adenine dinucleotide + 0.000447 Nicotinamide adenine dinucleotide phosphate + 0.185265 L-Phenylalanine + 0.221055 L-Proline + 0.000223 Pyridoxal 5'-phosphate + 0.000223 Riboflavin C17H20N4O6 + 0.215792 L-Serine + 0.004338 Sulfate + 0.000223 5,6,7,8-Tetrahydrofolate + 0.000223 Thiamine diphosphate + 0.253687 L-Threonine + 0.056843 L-Tryptophan + 0.137896 L-Tyrosine + 0.1 Undecaprenyl-diphospho-N-acetylmuramoyl-(N-acetylglucosamine)-L-ala-D-glu-meso-2,6-diaminopimeloyl-D-ala-D-ala + 0.144104 UTP + 0.423162 L-Valine + 0.000341 Zinc => 53.95 ADP + 53.95 H+ + 53.9457 Phosphate + 0.773903 Diphosphate